A KEGG organism pathway
Organism: Streptococcus suis YB51 (serotype 3) (Prokaryotes > Bacteria > Bacilli > Streptococcus)
Genes are placed on KEGG's reference pathway by orthology. The organism may not use every step.

[Reaction sequence 1 (genes listed for only part of it)]
(1) Malonyl-[acyl-carrier protein] => Malonyl-[acp] methyl ester. Reaction R09543. No gene is listed for this step.
(2) Malonyl-[acp] methyl ester => 3-Ketoglutaryl-[acp] methyl ester. Malonyl-[acp] methyl ester + Malonyl-[acyl-carrier protein] <=> 3-Ketoglutaryl-[acp] methyl ester + CO2 + Acyl-carrier protein (R10115, EC 2.3.1.179). Catalysed by 3-oxoacyl-[acyl-carrier-protein] synthase II: YB51_8090.
(3) 3-Ketoglutaryl-[acp] methyl ester => 3-Hydroxyglutaryl-[acp] methyl ester. 3-Ketoglutaryl-[acp] methyl ester + NADPH + H+ <=> 3-Hydroxyglutaryl-[acp] methyl ester + NADP+ (R10116, EC 1.1.1.100). Catalysed by 3-oxoacyl-[acyl-carrier protein] reductase: YB51_7045, YB51_8095.
(4) 3-Hydroxyglutaryl-[acp] methyl ester => Enoylglutaryl-[acp] methyl ester. 3-Hydroxyglutaryl-[acp] methyl ester <=> Enoylglutaryl-[acp] methyl ester + H2O (R10117, EC 4.2.1.59). Catalysed by 3-hydroxyacyl-[acyl-carrier-protein] dehydratase: YB51_8080.
(5) Enoylglutaryl-[acp] methyl ester => Glutaryl-[acp] methyl ester. Reaction R10118. No gene is listed for this step.
(6) Glutaryl-[acp] methyl ester => 3-Ketopimeloyl-[acp] methyl ester. Glutaryl-[acp] methyl ester + Malonyl-[acyl-carrier protein] <=> 3-Ketopimeloyl-[acp] methyl ester + CO2 + Acyl-carrier protein (R10119, EC 2.3.1.179). Catalysed by 3-oxoacyl-[acyl-carrier-protein] synthase II: YB51_8090.
(7) 3-Ketopimeloyl-[acp] methyl ester => 3-Hydroxypimeloyl-[acp] methyl ester. 3-Ketopimeloyl-[acp] methyl ester + NADPH + H+ <=> 3-Hydroxypimeloyl-[acp] methyl ester + NADP+ (R10120, EC 1.1.1.100). Catalysed by 3-oxoacyl-[acyl-carrier protein] reductase: YB51_7045, YB51_8095.
(8) 3-Hydroxypimeloyl-[acp] methyl ester => Enoylpimeloyl-[acp] methyl ester. 3-Hydroxypimeloyl-[acp] methyl ester <=> Enoylpimeloyl-[acp] methyl ester + H2O (R10121, EC 4.2.1.59). Catalysed by 3-hydroxyacyl-[acyl-carrier-protein] dehydratase: YB51_8080.
(9) Enoylpimeloyl-[acp] methyl ester => Pimeloyl-[acyl-carrier protein] methyl ester. Reaction R10122. No gene is listed for this step.
(10) Pimeloyl-[acyl-carrier protein] methyl ester => Pimeloyl-[acyl-carrier protein]. Reaction R09725. No gene is listed for this step.

[Further reactions]
* Biotin => Biotinyl-5'-AMP. ATP + Biotin <=> Diphosphate + Biotinyl-5'-AMP (R01074, EC 6.3.4.15). Catalysed by BirA family transcriptional regulator, biotin operon repressor / biotin---[acetyl-CoA-carboxylase] ligase: YB51_7255.
* Biotinyl-5'-AMP => Holo-[carboxylase]. Biotinyl-5'-AMP + Apo-[carboxylase] <=> AMP + Holo-[carboxylase] (R05145, EC 6.3.4.15). Catalysed by BirA family transcriptional regulator, biotin operon repressor / biotin---[acetyl-CoA-carboxylase] ligase: YB51_7255.

Name of this pathway: Biotin metabolism - Streptococcus suis YB51 (serotype 3)
KEGG pathway ssuy00780
Class: Metabolism > Metabolism of cofactors and vitamins
